One subsystem of AGORA 1.03 Streptococcus vestibularis F0396, a genome-scale metabolic model of Streptococcus vestibularis F0396: 11 reactions and 12 genes.

reaction | equation | compartment | EC | gene rule | PMID
Phosphopentomutase | alpha-D-Ribose 1-phosphate <-> alpha-D-Ribose 5-phosphate | cytosol | 5.4.2, 5.4.2.2, 5.4.2.7 | g.3655.peg.1476 | -
Phosphoribosylpyrophosphate Synthetase | ATP + alpha-D-Ribose 5-phosphate <-> AMP + H+ + 5-Phospho-alpha-D-ribose 1-diphosphate | cytosol | 2.7.6.1 | g.3655.peg.807 or g.3655.peg.1171 | -
Ribose-5-Phosphate Isomerase | alpha-D-Ribose 5-phosphate <-> D-ribulose 5-phosphate(2-) | cytosol | 5.3.1.6 | 904306.3.peg.473 | -
Ribulose 5-Phosphate 3-Epimerase | D-ribulose 5-phosphate(2-) <-> D-xylulose 5-phosphate(2-) | cytosol | 5.1.3.1 | g.3655.peg.1926 or g.3655.peg.1641 | -
Transketolase | alpha-D-Ribose 5-phosphate + D-xylulose 5-phosphate(2-) <-> Glyceraldehyde 3-phosphate + Sedoheptulose 7-phosphate | cytosol | 2.2.1.1 | 904306.3.peg.1672 or 904306.3.peg.199 | -
2-Deoxy-D-ribose-5-phosphate acetaldehyde-lyase | 2-deoxy-D-ribose 5-phosphate(2-) <-> acetaldehyde + Glyceraldehyde 3-phosphate | cytosol | - | g.3655.peg.316 | -
Transaldolase | Glyceraldehyde 3-phosphate + Sedoheptulose 7-phosphate <-> D-Erythrose 4-phosphate + D-Fructose 6-phosphate | cytosol | 2.2.1.2 | 904306.3.peg.1669 | -
Sedoheptulose 1,7-bisphosphate D-glyceraldehyde-3-phosphate-lyase | Sedoheptulose 1,7-bisphosphate <-> Dihydroxyacetone phosphate + D-Erythrose 4-phosphate | cytosol | 4.1.2, 4.1.2.13 | g.3655.peg.1874 | -
Transketolase | D-Erythrose 4-phosphate + D-xylulose 5-phosphate(2-) <-> D-Fructose 6-phosphate + Glyceraldehyde 3-phosphate | cytosol | 2.2.1.1 | 904306.3.peg.1672 or 904306.3.peg.199 | -
ATPSedoheptulose 7-phosphate 1-phosphotransferase | ATP + Sedoheptulose 7-phosphate -> ADP + H+ + Sedoheptulose 1,7-bisphosphate | cytosol | 2.7.1, 2.7.1.11 | g.3655.peg.1873 | -
2-Deoxy-D-Ribose 1-Phosphate 1, 5-Phosphomutase Ec:5.4.2.7 | 2-Deoxy-D-ribose 1-phosphate <-> 2-deoxy-D-ribose 5-phosphate(2-) | cytosol | - | g.3655.peg.1476 | -

Genes: g.3655.peg.316, g.3655.peg.1874, g.3655.peg.1873, g.3655.peg.1476, g.3655.peg.807, g.3655.peg.1171, g.3655.peg.1926, g.3655.peg.1641, 904306.3.peg.473, 904306.3.peg.1669, 904306.3.peg.1672, 904306.3.peg.199

Subsystem: Pentose phosphate pathway